A KEGG organism pathway
Organism: Campylobacter coli OR12 (Prokaryotes > Bacteria > Campylobacterota > Campylobacter)
Derived from the reference map by orthology, which does not show that the pathway is active here.

[Interactions and regulation (reference wiring, genes placed by orthology)]
- Orthophosphate is linked to the complex of pstB + pstA + pstC + pstS (relation type not given).
- Tungstate is linked to the complex of ugpC + cysW_1 (relation type not given).
- Capsular polysaccharide is linked to the complex of kpsM + kpsT (relation type not given).
- L-Aspartate/L-Glutamate/L-Glutamine is linked to the complex of peb1A + glnM_1/glnP_1 + glnQ_1 (relation type not given).
- Fe3+ is linked to the complex of cysA + futA1 (relation type not given).
- Molybdate is linked to the complex of fbpC + cysW_2 + modA (relation type not given).
- Lipoprotein is linked to lolE (relation type not given).
- L-Arginine/L-Lysine/L-Histidine is linked to the complex of artP + artQ + glnQ_2 (relation type not given).
- Lipopolysaccharide is linked to the complex of lptB_2 + ATE51_03590 [lptG] (relation type not given).
- L-Valine/L-Leucine/L-Isoleucine is linked to the complex of livF + lptB_1 + ATE51_01588 [livM] + livH (relation type not given).
- D-Methionine is linked to the complex of metN + metP + metQ_1/ATE51_01206 [metQ] (relation type not given).
- Phospholipid is linked to the complex of mlaE + mlaC (relation type not given).
- Zinc cation is linked to the complex of znuC + znuB + znuA_1/znuA_2 (relation type not given).

[Genes]
- lptB_1 (ATE51_01590): branched-chain amino acid transport system ATP-binding protein [K01995]
- livF (ATE51_01592): branched-chain amino acid transport system ATP-binding protein [K01996]
- livH (ATE51_01586): branched-chain amino acid transport system permease protein [K01997]
- ATE51_01588: leucine/isoleucine/valine transporter permease subunit [K01998]
- cysA (ATE51_03998): Sulfate/thiosulfate import ATP-binding protein CysA [K02010; EC 7.2.2.7]
- futA1 (ATE51_04002): iron(III) transport system substrate-binding protein [K02012]
- fbpC (ATE51_03618): Fe(3+) ions import ATP-binding protein FbpC [K02017; EC 7.3.2.5]
- cysW_2 (ATE51_03616): molybdate transport system permease protein [K02018]
- modA (ATE51_03612): molybdate transport system substrate-binding protein [K02020]
- pstB (ATE51_02356): Phosphate import ATP-binding protein PstB [K02036; EC 7.3.2.1]
- pstC (ATE51_02360): phosphate transport system permease protein [K02037]
- pstA (ATE51_02358): phosphate transport system permease protein [K02038]
- pstS (ATE51_02362): phosphate transport system substrate-binding protein [K02040]
- mlaE (ATE51_00226): phospholipid/cholesterol/gamma-HCH transport system permease protein [K02066]
- metN (ATE51_02100): D-methionine transport system ATP-binding protein [K02071]
- metP (ATE51_02102): D-methionine transport system permease protein [K02072]
- ATE51_01206: Membrane lipoprotein TpN32 precursor [K02073]
- metQ_1 (ATE51_02106): D-methionine-binding lipoprotein MetQ precursor [K02073]
- macB_3 (ATE51_02374): macrolide transport system ATP-binding/permease protein [K05685; EC 7.6.2.-]
- cysW_1 (ATE51_00496): tungstate transport system permease protein [K05773]
- yojI (ATE51_00384): multidrug/microcin transport system ATP-binding/permease protein [K06159]
- ugpC (ATE51_00498): sn-glycerol-3-phosphate import ATP-binding protein UgpC [K06857; EC 7.3.2.6]
- lptB_2 (ATE51_02266): Lipopolysaccharide export system ATP-binding protein LptB [K06861; EC 7.5.2.5]
- mlaC (ATE51_00818): phospholipid transport system substrate-binding protein [K07323]
- kpsM (ATE51_00676): capsular polysaccharide transport system permease protein [K09688]
- kpsT (ATE51_00678): Polysialic acid transport ATP-binding protein KpsT [K09689; EC 7.6.2.12]
- lolE (ATE51_01838): lipoprotein-releasing system permease protein [K09808]
- ftsE (ATE51_02424): cell division transport system ATP-binding protein [K09812]
- znuA_1 (ATE51_01926): zinc transport system substrate-binding protein [K09815]
- znuA_2 (ATE51_04174): zinc transport system substrate-binding protein [K09815]
- znuB (ATE51_04178): zinc transport system permease protein [K09816]
- znuC (ATE51_04176): High-affinity zinc uptake system ATP-binding protein ZnuC [K09817; EC 7.2.2.20]
- peb1A (ATE51_01708): aspartate/glutamate/glutamine transport system substrate-binding protein [K10039]
- glnM_1 (ATE51_01710): aspartate/glutamate/glutamine transport system permease protein [K10040]
- glnP_1 (ATE51_01712): aspartate/glutamate/glutamine transport system permease protein [K10040]
- glnQ_1 (ATE51_01706): Glutamine transport ATP-binding protein GlnQ [K10041; EC 7.4.2.1]
- msbA (ATE51_02038): Lipid A export ATP-binding/permease protein MsbA [K11085; EC 7.5.2.6]
- ATE51_03590: putative permease YjgP/YjgQ family protein [K11720]
- artQ (ATE51_01744): arginine/lysine/histidine transport system permease protein [K17077]
- artP (ATE51_02154): arginine/lysine/histidine transporter system substrate-binding protein [K23059]
- glnQ_2 (ATE51_01742): Glutamine transport ATP-binding protein GlnQ [K23060; EC 7.4.2.1]

This pathway is ABC transporters - Campylobacter coli OR12.
KEGG pathway ccoo02010
Class: Environmental Information Processing > Membrane transport
